A KEGG organism pathway
Organism: Thiothrix litoralis (Prokaryotes > Bacteria > other Gammaproteobacteria > Thiothrix)
Projected from a reference pathway through KEGG orthologs, so not all of it need apply to this organism.
Only part of this genome's gene assignments is listed here. (part 2 of 2)

## Further reactions
  Demethylmenaquinol <=> Menaquinol. Demethylmenaquinol + S-Adenosyl-L-methionine <=> Menaquinol + S-Adenosyl-L-homocysteine (R09736, EC 2.1.1.163). Catalysed by demethylmenaquinone methyltransferase / 2-methoxy-6-polyprenyl-1,4-benzoquinol methylase: ubiE.
  D-Fructose 6-phosphate <=> D-Mannose 6-phosphate. D-Mannose 6-phosphate <=> D-Fructose 6-phosphate (R00772, EC 5.3.1.8). Catalysed by mannose-1-phosphate guanylyltransferase / mannose-6-phosphate isomerase: J9253_14035.
  D-Mannose 6-phosphate <=> D-Mannose 1-phosphate (R01818, EC 5.4.2.8). Catalysed by phosphomannomutase: cpsG (J9253_12690); phosphomannomutase / phosphoglucomutase: J9253_04845.
  D-Mannose 1-phosphate <=> GDP-mannose. GTP + D-Mannose 1-phosphate <=> Diphosphate + GDP-mannose (R00885, EC 2.7.7.13). Catalysed by mannose-1-phosphate guanylyltransferase / mannose-6-phosphate isomerase: J9253_14035.
  Indoleglycerol phosphate <=> Indole. Indoleglycerol phosphate <=> Indole + D-Glyceraldehyde 3-phosphate (R02340, EC 4.2.1.20). Catalysed by tryptophan synthase alpha chain: trpA; tryptophan synthase beta chain: trpB; tryptophan synthase beta chain: J9253_06630.
  L-Methionine <=> S-Adenosyl-L-methionine. Orthophosphate + Diphosphate + S-Adenosyl-L-methionine <=> ATP + L-Methionine + H2O (R00177, EC 2.5.1.6). Catalysed by S-adenosylmethionine synthetase: metK (J9253_18250).
  L-Serine <=> O-Acetyl-L-serine. L-Serine + Acetyl-CoA <=> O-Acetyl-L-serine + CoA (R00586, EC 2.3.1.30). Catalysed by serine O-acetyltransferase: cysE (J9253_07220), cysE (J9253_12035), J9253_19055.
  Chorismate <=> Prephenate (R01715, EC 5.4.99.5). Catalysed by chorismate mutase / prephenate dehydratase: pheA (J9253_03335).
  Prephenate <=> Phenylpyruvate. Prephenate <=> Phenylpyruvate + H2O + CO2 (R01373, EC 4.2.1.51). Catalysed by chorismate mutase / prephenate dehydratase: pheA.
  Phenylpyruvate <=> L-Phenylalanine. L-Phenylalanine + 2-Oxoglutarate <=> Phenylpyruvate + L-Glutamate (R00694, EC 2.6.1.1, 2.6.1.9). Catalysed by aspartate aminotransferase: J9253_06965; histidinol-phosphate aminotransferase: J9253_02115, J9253_03090.
  L-Arogenate <=> L-Phenylalanine. L-Arogenate <=> L-Phenylalanine + H2O + CO2 (R00691, EC 4.2.1.51). Catalysed by chorismate mutase / prephenate dehydratase: pheA.
  L-Glutamate + L-Cysteine => gamma-L-Glutamyl-L-cysteine. ATP + L-Glutamate + L-Cysteine <=> ADP + Orthophosphate + gamma-L-Glutamyl-L-cysteine (R00894, EC 6.3.2.2). Catalysed by glutamate---cysteine ligase: J9253_15590.
  L-Histidine => Hercynine. L-Histidine + 3 S-Adenosyl-L-methionine + H+ <=> Hercynine + 3 S-Adenosyl-L-homocysteine (R01169, EC 2.1.1.44). Catalysed by L-histidine Nalpha-methyltransferase: egtD (J9253_14000).
  trans,trans-Farnesyl diphosphate <=> di-trans,poly-cis-Undecaprenyl diphosphate. trans,trans-Farnesyl diphosphate + 8 Isopentenyl diphosphate <=> di-trans,poly-cis-Undecaprenyl diphosphate + 8 Diphosphate (R06447, EC 2.5.1.31). Catalysed by undecaprenyl diphosphate synthase: uppS (J9253_10495).
  trans,trans-Farnesyl diphosphate <=> all-trans-Octaprenyl diphosphate. trans,trans-Farnesyl diphosphate + 5 Isopentenyl diphosphate <=> all-trans-Octaprenyl diphosphate + 5 Diphosphate (R09248, EC 2.5.1.90). Catalysed by octaprenyl-diphosphate synthase: ispB (J9253_14775).
  S-Farnesyl protein <=> Protein C-terminal S-farnesyl-L-cysteine. S-Farnesyl protein + H2O <=> Protein C-terminal S-farnesyl-L-cysteine + Peptide (R09845, EC 3.4.24.84). Catalysed by STE24 endopeptidase: J9253_20120.
  Acyl-carrier protein + Malonyl-CoA <=> Malonyl-[acyl-carrier protein]. Malonyl-CoA + Acyl-carrier protein <=> CoA + Malonyl-[acyl-carrier protein] (R01626, EC 2.3.1.39). Catalysed by [acyl-carrier-protein] S-malonyltransferase: fabD (J9253_05400).
  Acetyl-CoA <=> Malonyl-CoA. ATP + Acetyl-CoA + HCO3- <=> ADP + Orthophosphate + Malonyl-CoA (R00742, EC 6.4.1.2). Catalysed by acetyl-CoA carboxylase, biotin carboxylase subunit: accC (J9253_09810); acetyl-CoA carboxylase carboxyl transferase subunit alpha: J9253_03840; acetyl-CoA carboxylase carboxyl transferase subunit beta: J9253_11530; acetyl-CoA carboxylase biotin carboxyl carrier protein: J9253_09805.
  Acetate <=> Acetyl-CoA. ATP + Acetate + CoA <=> AMP + Diphosphate + Acetyl-CoA (R00235, EC 6.2.1.1). Catalysed by acetyl-CoA synthetase: acs (J9253_13415).
  Propanoyl-CoA + Acetyl-CoA <=> 2-Methylacetoacetyl-CoA. Propanoyl-CoA + Acetyl-CoA <=> CoA + 2-Methylacetoacetyl-CoA (R00927, EC 2.3.1.16). Catalysed by acetyl-CoA acyltransferase: J9253_13375.
  Acetaldehyde <=> Acetate. Acetaldehyde + NADP+ + H2O <=> Acetate + NADPH + H+ (R00711, EC 1.2.1.-). Catalysed by aldehyde dehydrogenase: J9253_13685.
  Malonyl-CoA <=> Dodecanoyl-[acyl-carrier protein]. Malonyl-CoA + Acetyl-CoA <=> Dodecanoyl-[acyl-carrier protein] (R11671). Catalysed by 3-oxoacyl-[acyl-carrier protein] reductase: J9253_00145, fabG (J9253_05395), J9253_13325; enoyl-[acyl-carrier protein] reductase I: J9253_13150; [acyl-carrier-protein] S-malonyltransferase: fabD.
  L-Aspartate <=> Oxaloacetate. L-Aspartate + 2-Oxoglutarate <=> Oxaloacetate + L-Glutamate (R00355, EC 2.6.1.1). Catalysed by aspartate aminotransferase: J9253_06965.
  Oxaloacetate <=> Phosphoenolpyruvate. ATP + Oxaloacetate <=> ADP + Phosphoenolpyruvate + CO2 (R00341, EC 4.1.1.49). Catalysed by phosphoenolpyruvate carboxykinase (ATP): pckA (J9253_04945).
  Pyruvate <=> Phosphoenolpyruvate. ATP + Pyruvate + H2O <=> AMP + Phosphoenolpyruvate + Orthophosphate (R00199, EC 2.7.9.2). Catalysed by pyruvate, water dikinase: ppsA (J9253_08770).
  Pyruvate <=> Phosphoenolpyruvate. ATP + Pyruvate <=> ADP + Phosphoenolpyruvate (R00200, EC 2.7.1.40). Catalysed by pyruvate kinase: J9253_08880, pyk (J9253_18270).
  Pyruvate <=> Acetyl-CoA. Pyruvate + CoA + NAD+ <=> Acetyl-CoA + CO2 + NADH + H+ (R00209, EC 1.2.1.104). Catalysed by pyruvate dehydrogenase E1 component: aceE (J9253_06835), aceE (J9253_16880); dihydrolipoyl dehydrogenase: lpdA; pyruvate dehydrogenase E2 component (dihydrolipoyllysine-residue acetyltransferase): aceF (J9253_06830), J9253_16875.
  Pyruvate <=> Acetyl-CoA. 2 Reduced ferredoxin + Acetyl-CoA + CO2 + 2 H+ <=> 2 Oxidized ferredoxin + Pyruvate + CoA (R01196, EC 1.2.7.1). Catalysed by pyruvate ferredoxin oxidoreductase alpha subunit: porA (J9253_04670); pyruvate ferredoxin oxidoreductase beta subunit: J9253_04665; pyruvate ferredoxin oxidoreductase gamma subunit: J9253_04675.
  4-Coumarate <=> 4-Hydroxystyrene. 4-Coumarate <=> 4-Hydroxystyrene + CO2 (R02952, EC 4.1.1.102). Catalysed by flavin prenyltransferase: J9253_01860.
  Sinapyl alcohol <=> Syringyl lignin (R03919, EC 1.11.1.21). Catalysed by catalase-peroxidase: katG (J9253_11015).
  L-Tyrosine <=> 3-(4-Hydroxyphenyl)pyruvate. L-Tyrosine + 2-Oxoglutarate <=> 3-(4-Hydroxyphenyl)pyruvate + L-Glutamate (R00734, EC 2.6.1.1, 2.6.1.9). Catalysed by aspartate aminotransferase: J9253_06965; histidinol-phosphate aminotransferase: J9253_02115, J9253_03090.
  Coniferyl alcohol <=> Guaiacyl lignin (R02596, EC 1.11.1.21). Catalysed by catalase-peroxidase: katG.
  4-Coumaryl alcohol <=> p-Hydroxyphenyl lignin (R04007, EC 1.11.1.21). Catalysed by catalase-peroxidase: katG.
  Dimethylallyl diphosphate <=> tRNA containing 6-isopentenyladenosine. Dimethylallyl diphosphate + tRNA adenine <=> Diphosphate + tRNA containing 6-isopentenyladenosine (R01122, EC 2.5.1.75). Catalysed by tRNA dimethylallyltransferase: miaA (J9253_18775).
  Dimethylallyl diphosphate <=> 1-Hydroxy-2-methyl-2-butenyl 4-diphosphate. Dimethylallyl diphosphate + 2 Oxidized ferredoxin + H2O <=> 1-Hydroxy-2-methyl-2-butenyl 4-diphosphate + 2 Reduced ferredoxin + 2 H+ (R08210, EC 1.17.7.4). Catalysed by 4-hydroxy-3-methylbut-2-en-1-yl diphosphate reductase: ispH.
  Menaquinone <=> Menaquinol. Menaquinone + H+ + NADH <=> Menaquinol + NAD+ (R02964, EC 1.6.5.2). Catalysed by NAD(P)H dehydrogenase (quinone): J9253_13465; NAD(P)H dehydrogenase (quinone): wrbA (J9253_09855).
  Isochorismate <=> Salicylate. Isochorismate <=> Salicylate + Pyruvate (R06602, EC 4.2.99.21). Catalysed by salicylate synthetase: J9253_01245.
  Phylloquinol <=> Phylloquinone. Phylloquinone + NADH + H+ <=> Phylloquinol + NAD+ (R03816, EC 1.6.5.2). Catalysed by NAD(P)H dehydrogenase (quinone): J9253_13465; NAD(P)H dehydrogenase (quinone): wrbA.
  2-Oxoglutarate <=> Succinyl-CoA. 2-Oxoglutarate + CoA + NAD+ <=> Succinyl-CoA + CO2 + NADH + H+ (R08549, EC 1.2.1.105). Catalysed by 2-oxoglutarate dehydrogenase E1 component: J9253_03150, J9253_08005; dihydrolipoyl dehydrogenase: lpdA; 2-oxoglutarate dehydrogenase E2 component (dihydrolipoamide succinyltransferase): odhB (J9253_03570).
  L-Glutamate <=> 2-Oxoglutarate. 2 L-Glutamate + NADP+ <=> L-Glutamine + 2-Oxoglutarate + NADPH + H+ (R00114, EC 1.4.1.13). Catalysed by glutamate synthase (NADPH) large chain: gltB (J9253_06150); glutamate synthase (NADPH) small chain: J9253_06155, J9253_10795.
  L-Glutamate <=> L-Glutamyl 5-phosphate. ATP + L-Glutamate <=> ADP + L-Glutamyl 5-phosphate (R00239, EC 2.7.2.11). Catalysed by glutamate 5-kinase: J9253_14745.
  L-Glutamate <=> N-Acetyl-L-glutamate. Acetyl-CoA + L-Glutamate <=> CoA + N-Acetyl-L-glutamate (R00259, EC 2.3.1.1). Catalysed by glutamate N-acetyltransferase / amino-acid N-acetyltransferase: argJ (J9253_01770); amino-acid N-acetyltransferase: argA (J9253_13270).
  N-Acetyl-L-glutamate <=> N-Acetyl-L-glutamate 5-phosphate. ATP + N-Acetyl-L-glutamate <=> ADP + N-Acetyl-L-glutamate 5-phosphate (R02649, EC 2.7.2.8). Catalysed by acetylglutamate kinase: argB (J9253_04835).
  Uroporphyrinogen I <=> Coproporphyrinogen I. Uroporphyrinogen I <=> Coproporphyrinogen I + 4 CO2 (R04972, EC 4.1.1.37). Catalysed by uroporphyrinogen decarboxylase: hemE.
  Heme <=> Heme O. Heme + H2O + trans,trans-Farnesyl diphosphate <=> Heme O + Diphosphate (R07411, EC 2.5.1.141). Catalysed by heme o synthase: J9253_17920.
  Heme O <=> Heme A. Heme O + H2O + 2 Acceptor <=> Heme A + 2 Reduced acceptor (R07412, EC 1.17.99.9). Catalysed by heme a synthase: J9253_17860.
  Heme <=> Biliverdin-IX-delta. Heme + 3 Reduced acceptor + 3 Oxygen <=> Biliverdin-IX-delta + CO + Fe2+ + 3 Acceptor + 3 H2O (R11816, EC 1.14.99.58). Catalysed by heme oxygenase (biliverdin-IX-beta and delta-forming): J9253_19570.
  3-Phospho-D-glycerate <=> 3-Phospho-D-glyceroyl phosphate. ATP + 3-Phospho-D-glycerate <=> ADP + 3-Phospho-D-glyceroyl phosphate (R01512, EC 2.7.2.3). Catalysed by phosphoglycerate kinase: J9253_18265.
  3-Phospho-D-glycerate <=> 3-Phosphonooxypyruvate. 3-Phospho-D-glycerate + NAD+ <=> 3-Phosphonooxypyruvate + NADH + H+ (R01513, EC 1.1.1.95). Catalysed by D-3-phosphoglycerate dehydrogenase / 2-oxoglutarate reductase: J9253_03330.
  L-Serine <=> Pyruvate. L-Serine <=> Pyruvate + Ammonia (R00220, EC 4.3.1.19). Catalysed by threonine dehydratase: J9253_15760, ilvA (J9253_19385).
  O-Phospho-L-serine <=> 3-Phosphonooxypyruvate. O-Phospho-L-serine + 2-Oxoglutarate <=> 3-Phosphonooxypyruvate + L-Glutamate (R04173, EC 2.6.1.52). Catalysed by phosphoserine aminotransferase: serC (J9253_03315).
  L-Homocysteine <=> L-Methionine. 5-Methyltetrahydrofolate + L-Homocysteine <=> Tetrahydrofolate + L-Methionine (R00946, EC 2.1.1.13). Catalysed by 5-methyltetrahydrofolate--homocysteine methyltransferase: metH (J9253_05580).
  2-(2'-Methylthio)ethylmalic acid <=> 3-(2'-Methylthio)ethylmalic acid (R08620, EC 4.2.1.170). Catalysed by 3-isopropylmalate/(R)-2-methylmalate dehydratase large subunit: leuC.
  2-Oxo-5-methylthiopentanoic acid <=> Homomethionine. 2-Oxo-5-methylthiopentanoic acid + L-Amino acid <=> Homomethionine + 2-Oxo acid (R08622, EC 2.6.1.-). Catalysed by branched-chain amino acid aminotransferase: J9253_14730.
  D-Glycerate <=> 2-Phospho-D-glycerate. D-Glycerate + ATP <=> 2-Phospho-D-glycerate + ADP (R08572, EC 2.7.1.165). Catalysed by glycerate 2-kinase: J9253_09410.
  2-Phospho-D-glycerate <=> Phosphoenolpyruvate. 2-Phospho-D-glycerate <=> Phosphoenolpyruvate + H2O (R00658, EC 4.2.1.11). Catalysed by enolase 1/2/3: eno (J9253_02315).
  2-Phospho-D-glycerate <=> 3-Phospho-D-glycerate (R01518, EC 5.4.2.12). Catalysed by 2,3-bisphosphoglycerate-independent phosphoglycerate mutase: J9253_18475.
  Ammonia <=> L-Glutamine. L-Glutamine + H2O <=> L-Glutamate + Ammonia (R00256, EC 6.3.5.5). Catalysed by carbamoyl-phosphate synthase large subunit: carB; carbamoyl-phosphate synthase small subunit: carA.
  L-Proline <=> (S)-1-Pyrroline-5-carboxylate. L-Proline + NAD+ <=> (S)-1-Pyrroline-5-carboxylate + NADH + H+ (R01248, EC 1.5.1.2). Catalysed by pyrroline-5-carboxylate reductase: J9253_15570.
  L-Proline <=> (S)-1-Pyrroline-5-carboxylate. L-Proline + NADP+ <=> (S)-1-Pyrroline-5-carboxylate + NADPH + H+ (R01251, EC 1.5.1.2). Catalysed by pyrroline-5-carboxylate reductase: J9253_15570.
  CDP-diacylglycerol <=> Phosphatidylserine. CDP-diacylglycerol + L-Serine <=> CMP + Phosphatidylserine (R01800, EC 2.7.8.8). Catalysed by CDP-diacylglycerol---serine O-phosphatidyltransferase: pssA (J9253_08740).
  Phosphatidylserine <=> Phosphatidylethanolamine. Phosphatidylserine <=> Phosphatidylethanolamine + CO2 (R02055, EC 4.1.1.65). Catalysed by phosphatidylserine decarboxylase: psd (J9253_06675).
  1,2-Diacyl-sn-glycerol <=> Phosphatidate. ATP + 1,2-Diacyl-sn-glycerol <=> ADP + Phosphatidate (R02240, EC 2.7.1.107). Catalysed by diacylglycerol kinase (ATP): J9253_10650.
  Phosphatidylethanolamine <=> Phosphatidyl-N-methylethanolamine. S-Adenosyl-L-methionine + Phosphatidylethanolamine <=> S-Adenosyl-L-homocysteine + Phosphatidyl-N-methylethanolamine (R02056, EC 2.1.1.17). Catalysed by phosphatidylethanolamine/phosphatidyl-N-methylethanolamine N-methyltransferase: J9253_10445.
  Phosphatidyl-N-methylethanolamine <=> Phosphatidyl-N-dimethylethanolamine. S-Adenosyl-L-methionine + Phosphatidyl-N-methylethanolamine <=> S-Adenosyl-L-homocysteine + Phosphatidyl-N-dimethylethanolamine (R03424, EC 2.1.1.71). Catalysed by phosphatidylethanolamine/phosphatidyl-N-methylethanolamine N-methyltransferase: J9253_10445.
  Phosphatidyl-N-dimethylethanolamine <=> Phosphatidylcholine. S-Adenosyl-L-methionine + Phosphatidyl-N-dimethylethanolamine <=> S-Adenosyl-L-homocysteine + Phosphatidylcholine (R01320, EC 2.1.1.71). Catalysed by phosphatidylethanolamine/phosphatidyl-N-methylethanolamine N-methyltransferase: J9253_10445.
  ADP <=> ATP. ATP + NDP <=> ADP + Nucleoside triphosphate (R00331, EC 2.7.4.6). Catalysed by nucleoside-diphosphate kinase: ndk (J9253_02965).
  L-Glutamate 5-semialdehyde <=> L-Glutamyl 5-phosphate. L-Glutamate 5-semialdehyde + Orthophosphate + NADP+ <=> L-Glutamyl 5-phosphate + NADPH + H+ (R03313, EC 1.2.1.41). Catalysed by glutamate-5-semialdehyde dehydrogenase: J9253_06450.
  N-Acetyl-L-glutamate 5-semialdehyde <=> N-Acetyl-L-glutamate 5-phosphate. N-Acetyl-L-glutamate 5-semialdehyde + Orthophosphate + NADP+ <=> N-Acetyl-L-glutamate 5-phosphate + NADPH + H+ (R03443, EC 1.2.1.38). Catalysed by N-acetyl-gamma-glutamyl-phosphate reductase: J9253_12600.
  S-Adenosylmethioninamine + Putrescine <=> Spermidine. S-Adenosylmethioninamine + Putrescine <=> 5'-Methylthioadenosine + Spermidine (R01920, EC 2.5.1.16). Catalysed by spermidine synthase: speE (J9253_16035).
  sn-Glycerol 3-phosphate <=> Glycerone phosphate. sn-Glycerol 3-phosphate + NAD+ <=> Glycerone phosphate + NADH + H+ (R00842, EC 1.1.1.94). Catalysed by glycerol-3-phosphate dehydrogenase (NAD(P)+): J9253_14825.
  sn-Glycerol 3-phosphate <=> Glycerone phosphate. sn-Glycerol 3-phosphate + NADP+ <=> Glycerone phosphate + NADPH + H+ (R00844, EC 1.1.1.94). Catalysed by glycerol-3-phosphate dehydrogenase (NAD(P)+): J9253_14825.
  sn-Glycerol 3-phosphate <=> 1-Acyl-sn-glycerol 3-phosphate. Acyl phosphate + sn-Glycerol 3-phosphate <=> 1-Acyl-sn-glycerol 3-phosphate + Orthophosphate (R12241, EC 2.3.1.275). Catalysed by acyl phosphate:glycerol-3-phosphate acyltransferase: plsY (J9253_08470).
  D-Ribulose 5-phosphate <=> D-Xylulose 5-phosphate (R01529, EC 5.1.3.1). Catalysed by ribulose-phosphate 3-epimerase: rpe (J9253_02400).
  2-Polyprenyl-6-methoxyphenol <=> 2-Polyprenyl-6-methoxy-1,4-benzoquinone. 2-Polyprenyl-6-methoxyphenol + Oxygen <=> 2-Polyprenyl-6-methoxy-1,4-benzoquinone + H2O (R08773, EC 1.14.13.-). Catalysed by 2-octaprenyl-6-methoxyphenol hydroxylase: ubiH.
  2-Polyprenyl-6-methoxy-1,4-benzoquinone <=> 2-Polyprenyl-3-methyl-6-methoxy-1,4-benzoquinone. 2-Polyprenyl-6-methoxy-1,4-benzoquinone + S-Adenosyl-L-methionine <=> 2-Polyprenyl-3-methyl-6-methoxy-1,4-benzoquinone + S-Adenosyl-L-homocysteine (R08774). Catalysed by demethylmenaquinone methyltransferase / 2-methoxy-6-polyprenyl-1,4-benzoquinol methylase: ubiE.
  2-Polyprenyl-3-methyl-6-methoxy-1,4-benzoquinone <=> 2-Polyprenyl-3-methyl-5-hydroxy-6-methoxy-1,4-benzoquinone. 2-Polyprenyl-3-methyl-6-methoxy-1,4-benzoquinone + Reduced acceptor + Oxygen <=> 2-Polyprenyl-3-methyl-5-hydroxy-6-methoxy-1,4-benzoquinone + Acceptor + H2O (R08775, EC 1.14.13.-). Catalysed by 3-demethoxyubiquinol 3-hydroxylase: coq7.
  D-Fructose 6-phosphate <=> D-Fructose 1,6-bisphosphate. ATP + D-Fructose 6-phosphate <=> ADP + D-Fructose 1,6-bisphosphate (R00756, EC 2.7.1.11). Catalysed by ATP-dependent phosphofructokinase / diphosphate-dependent phosphofructokinase: J9253_18145.
  D-Fructose 1,6-bisphosphate <=> Glycerone phosphate + D-Glyceraldehyde 3-phosphate (R01068, EC 4.1.2.13). Catalysed by fructose-bisphosphate aldolase, class I: J9253_10270; fructose-bisphosphate aldolase, class II: fba (J9253_18275).
  D-Glyceraldehyde 3-phosphate <=> Glycerone phosphate (R01015, EC 5.3.1.1). Catalysed by triosephosphate isomerase (TIM): J9253_11225.
  D-Glyceraldehyde 3-phosphate <=> 3-Phospho-D-glyceroyl phosphate. D-Glyceraldehyde 3-phosphate + Orthophosphate + NAD+ <=> 3-Phospho-D-glyceroyl phosphate + NADH + H+ (R01061, EC 1.2.1.12). Catalysed by glyceraldehyde 3-phosphate dehydrogenase (phosphorylating): gap (J9253_18260).
  D-Glyceraldehyde 3-phosphate + D-Fructose 6-phosphate <=> D-Erythrose 4-phosphate + D-Xylulose 5-phosphate. D-Fructose 6-phosphate + D-Glyceraldehyde 3-phosphate <=> D-Erythrose 4-phosphate + D-Xylulose 5-phosphate (R01067, EC 2.2.1.1). Catalysed by transketolase: tkt (J9253_18255).
  D-Glyceraldehyde 3-phosphate + Sedoheptulose 7-phosphate <=> D-Xylulose 5-phosphate + D-Ribose 5-phosphate. Sedoheptulose 7-phosphate + D-Glyceraldehyde 3-phosphate <=> D-Ribose 5-phosphate + D-Xylulose 5-phosphate (R01641, EC 2.2.1.1). Catalysed by transketolase: tkt.
  D-Ribose 5-phosphate <=> 5-Phospho-alpha-D-ribose 1-diphosphate. ATP + D-Ribose 5-phosphate <=> AMP + 5-Phospho-alpha-D-ribose 1-diphosphate (R01049, EC 2.7.6.1). Catalysed by ribose-phosphate pyrophosphokinase: J9253_02235.
  D-Ribose 5-phosphate <=> D-Ribulose 5-phosphate (R01056, EC 5.3.1.6). Catalysed by ribose 5-phosphate isomerase A: rpiA (J9253_19390).
  D-Glyceraldehyde 3-phosphate + Sedoheptulose 7-phosphate <=> D-Erythrose 4-phosphate + D-Fructose 6-phosphate. Sedoheptulose 7-phosphate + D-Glyceraldehyde 3-phosphate <=> D-Erythrose 4-phosphate + D-Fructose 6-phosphate (R08575, EC 2.2.1.2). Catalysed by transaldolase: tal (J9253_20390).
  D-Fructose 6-phosphate <=> D-Fructose 1,6-bisphosphate. D-Fructose 1,6-bisphosphate + H2O <=> D-Fructose 6-phosphate + Orthophosphate (R00762, EC 3.1.3.11). Catalysed by fructose-1,6-bisphosphatase I: J9253_16640.
  D-Fructose 6-phosphate <=> D-Fructose 1,6-bisphosphate. Diphosphate + D-Fructose 6-phosphate <=> Orthophosphate + D-Fructose 1,6-bisphosphate (R00764, EC 2.7.1.90). Catalysed by ATP-dependent phosphofructokinase / diphosphate-dependent phosphofructokinase: J9253_18145.
  2-Oxoadipate <=> Glutaryl-CoA. 2-Oxoadipate + CoA + NAD+ <=> Glutaryl-CoA + CO2 + NADH + H+ (R01933, EC 1.2.1.-). Catalysed by dihydrolipoyl dehydrogenase: lpdA; 2-oxoglutarate dehydrogenase E2 component (dihydrolipoamide succinyltransferase): odhB.
  Indole <=> L-Tryptophan. L-Serine + Indole <=> L-Tryptophan + H2O (R00674, EC 4.2.1.20). Catalysed by tryptophan synthase alpha chain: trpA; tryptophan synthase beta chain: trpB; tryptophan synthase beta chain: J9253_06630.
  S-Adenosyl-L-methionine <=> S-Adenosylmethioninamine. S-Adenosyl-L-methionine + H+ <=> S-Adenosylmethioninamine + CO2 (R00178, EC 4.1.1.50). Catalysed by S-adenosylmethionine decarboxylase: speD (J9253_14805).
  L-Arginine <=> Urea + L-Ornithine. L-Arginine + H2O <=> L-Ornithine + Urea (R00551, EC 3.5.3.1). Catalysed by arginase: J9253_15875.
  Urea <=> Urea-1-carboxylate. ATP + Urea + HCO3- <=> ADP + Orthophosphate + Urea-1-carboxylate (R00774, EC 6.3.4.6). Catalysed by urea/guanidine carboxylase: uca (J9253_07305).
  Urea-1-carboxylate <=> CO2. Urea-1-carboxylate + H2O <=> 2 CO2 + 2 Ammonia (R00005, EC 3.5.1.54). Catalysed by allophanate hydrolase: atzF (J9253_07300).
  L-Arginine <=> Agmatine. L-Arginine <=> Agmatine + CO2 (R00566, EC 4.1.1.19). Catalysed by arginine decarboxylase: speA (J9253_14240).
  Agmatine <=> N-Carbamoylputrescine. Agmatine + H2O <=> N-Carbamoylputrescine + Ammonia (R01416, EC 3.5.3.12). Catalysed by agmatine deiminase: J9253_09155.
  Prephenate <=> 3-(4-Hydroxyphenyl)pyruvate. Prephenate + NAD+ <=> 3-(4-Hydroxyphenyl)pyruvate + CO2 + NADH + H+ (R01728, EC 1.3.1.12). Catalysed by prephenate dehydrogenase: J9253_03095.
  Isocitrate <=> Oxalosuccinate. Isocitrate + NADP+ <=> Oxalosuccinate + NADPH + H+ (R01899, EC 1.1.1.42). Catalysed by isocitrate dehydrogenase: J9253_02670, icd (J9253_05420), J9253_13275.
  Oxalosuccinate <=> 2-Oxoglutarate. Oxalosuccinate <=> 2-Oxoglutarate + CO2 (R00268, EC 1.1.1.42). Catalysed by isocitrate dehydrogenase: J9253_02670, icd, J9253_13275.
  (S)-Malate <=> Oxaloacetate. (S)-Malate + Quinone <=> Oxaloacetate + Hydroquinone (R00361, EC 1.1.5.4). Catalysed by malate dehydrogenase (quinone): mqo (J9253_08535).
  (S)-Malate <=> Fumarate. (S)-Malate <=> Fumarate + H2O (R01082, EC 4.2.1.2). Catalysed by fumarate hydratase, class I: J9253_07845.
  D-Glucose 1-phosphate <=> alpha-D-Glucose 6-phosphate (R00959, EC 5.4.2.2). Catalysed by phosphoglucomutase: J9253_02015; phosphomannomutase / phosphoglucomutase: J9253_04845.
  alpha-D-Glucose 6-phosphate <=> beta-D-Glucose 6-phosphate (R02739, EC 5.1.3.15, 5.3.1.9). Catalysed by glucose-6-phosphate 1-epimerase: J9253_10870; glucose-6-phosphate isomerase: pgi (J9253_16310).
  beta-D-Glucose 6-phosphate <=> D-Glucono-1,5-lactone 6-phosphate. beta-D-Glucose 6-phosphate + NADP+ <=> D-Glucono-1,5-lactone 6-phosphate + NADPH + H+ (R02736, EC 1.1.1.363, 1.1.1.49). Catalysed by glucose-6-phosphate 1-dehydrogenase: J9253_03005, zwf (J9253_06410).
  D-Glucono-1,5-lactone 6-phosphate <=> 6-Phospho-D-gluconate. D-Glucono-1,5-lactone 6-phosphate + H2O <=> 6-Phospho-D-gluconate (R02035, EC 3.1.1.31). Catalysed by 6-phosphogluconolactonase: pgl (J9253_03010).
  6-Phospho-D-gluconate <=> D-Ribulose 5-phosphate. 6-Phospho-D-gluconate + NADP+ <=> D-Ribulose 5-phosphate + CO2 + NADPH + H+ (R01528, EC 1.1.1.44). Catalysed by 6-phosphogluconate dehydrogenase: gnd (J9253_03000).
  6-Phospho-D-gluconate <=> D-Ribulose 5-phosphate. 6-Phospho-D-gluconate + NAD+ <=> D-Ribulose 5-phosphate + CO2 + NADH + H+ (R10221, EC 1.1.1.343). Catalysed by 6-phosphogluconate dehydrogenase: gnd.
  beta-D-Glucose 6-phosphate <=> D-Glucono-1,5-lactone 6-phosphate. beta-D-Glucose 6-phosphate + NAD+ <=> D-Glucono-1,5-lactone 6-phosphate + NADH + H+ (R10907, EC 1.1.1.363). Catalysed by glucose-6-phosphate 1-dehydrogenase: J9253_03005, zwf.
  alpha-D-Glucose 6-phosphate <=> beta-D-Fructose 6-phosphate (R02740, EC 5.3.1.9). Catalysed by glucose-6-phosphate isomerase: pgi.
  alpha-D-Glucose 6-phosphate <=> D-Fructose 6-phosphate (R13199, EC 5.3.1.9). Catalysed by glucose-6-phosphate isomerase: pgi.
  D-Glucose 1-phosphate <=> D-Glucose 6-phosphate (R08639, EC 5.4.2.2). Catalysed by phosphoglucomutase: J9253_02015; phosphomannomutase / phosphoglucomutase: J9253_04845.
  D-Glucose 6-phosphate <=> D-Glucose. ATP + D-Glucose <=> ADP + D-Glucose 6-phosphate (R00299, EC 2.7.1.2). Catalysed by glucokinase: glk (J9253_04575).
  D-Glucose 6-phosphate <=> D-Fructose 6-phosphate (R00771, EC 5.3.1.9). Catalysed by glucose-6-phosphate isomerase: pgi.
  1D-myo-Inositol 3-phosphate <=> myo-Inositol. 1D-myo-Inositol 3-phosphate + H2O <=> myo-Inositol + Orthophosphate (R01187, EC 3.1.3.25). Catalysed by myo-inositol-1(or 4)-monophosphatase: J9253_01005, J9253_06510.
  Starch <=> D-Glucose 1-phosphate. Starch + Orthophosphate <=> Amylose + D-Glucose 1-phosphate (R02111, EC 2.4.1.1). Catalysed by glycogen phosphorylase: J9253_16280; 4-alpha-glucanotransferase: malQ (J9253_16295).
  L-Homoserine <=> O-Succinyl-L-homoserine. Succinyl-CoA + L-Homoserine <=> CoA + O-Succinyl-L-homoserine (R01777, EC 2.3.1.46). Catalysed by homoserine O-succinyltransferase/O-acetyltransferase: J9253_03175.
  Succinate <=> Succinyl-CoA. ATP + Succinate + CoA <=> ADP + Orthophosphate + Succinyl-CoA (R00405, EC 6.2.1.5). Catalysed by succinyl-CoA synthetase alpha subunit: sucD (J9253_03585); succinyl-CoA synthetase beta subunit: sucC (J9253_03580).
  Succinate <=> Fumarate. Quinone + Succinate <=> Hydroquinone + Fumarate (R02164, EC 1.3.5.1). Catalysed by succinate dehydrogenase flavoprotein subunit: J9253_08025; succinate dehydrogenase iron-sulfur subunit: J9253_08030; succinate dehydrogenase cytochrome b subunit: sdhC (J9253_08015); succinate dehydrogenase membrane anchor subunit: sdhD (J9253_08020).
  L-Threonine <=> 2-Oxobutanoate. L-Threonine <=> 2-Oxobutanoate + Ammonia (R00996, EC 4.3.1.19). Catalysed by threonine dehydratase: J9253_15760, ilvA.
  Fe-coproporphyrin III <=> Coproporphyrin III. Fe-coproporphyrin III + 2 H+ <=> Coproporphyrin III + Fe2+ (R11329, EC 4.99.1.9). Catalysed by protoporphyrin/coproporphyrin ferrochelatase: J9253_00995.
  Aminofructose 6-phosphate <=> Iminoerythrose 4-phosphate. Aminofructose 6-phosphate + D-Ribose 5-phosphate <=> Iminoerythrose 4-phosphate + Sedoheptulose 7-phosphate (R06590, EC 2.2.1.1). Catalysed by transketolase: tkt.
  AMP <=> ADP. ATP + AMP <=> 2 ADP (R00127, EC 2.7.4.3). Catalysed by adenylate kinase: adk (J9253_18130).
  IMP <=> 1-(5'-Phosphoribosyl)-5-formamido-4-imidazolecarboxamide. IMP + H2O <=> 1-(5'-Phosphoribosyl)-5-formamido-4-imidazolecarboxamide (R01127, EC 3.5.4.10). Catalysed by phosphoribosylaminoimidazolecarboxamide formyltransferase / IMP cyclohydrolase: purH (J9253_04375).
  IMP <=> Xanthosine 5'-phosphate. IMP + NAD+ + H2O <=> Xanthosine 5'-phosphate + NADH + H+ (R01130, EC 1.1.1.205). Catalysed by IMP dehydrogenase: guaB (J9253_04230).
  Xanthosine 5'-phosphate <=> Xanthine. Xanthosine 5'-phosphate + Diphosphate <=> Xanthine + 5-Phospho-alpha-D-ribose 1-diphosphate (R02142, EC 2.4.2.8). Catalysed by hypoxanthine phosphoribosyltransferase: J9253_03370.
  Xanthosine 5'-phosphate <=> Xanthosine. Xanthosine 5'-phosphate + H2O <=> Xanthosine + Orthophosphate (R02719, EC 3.1.3.5). Catalysed by 5'/3'-nucleotidase: surE (J9253_19420).
  Xanthosine <=> Xanthine. Xanthosine + Orthophosphate <=> Xanthine + alpha-D-Ribose 1-phosphate (R02297, EC 2.4.2.1). Catalysed by purine/pyrimidine-nucleoside phosphorylase: J9253_09670.
  L-Asparagine <=> L-Aspartate. L-Asparagine + H2O <=> L-Aspartate + Ammonia (R00485, EC 3.5.1.1). Catalysed by L-asparaginase: J9253_16055.
  Sulfate <=> Adenylyl sulfate. ATP + Sulfate <=> Diphosphate + Adenylyl sulfate (R00529, EC 2.7.7.4). Catalysed by sulfate adenylyltransferase subunit 1: cysN (J9253_18535); sulfate adenylyltransferase subunit 2: cysD (J9253_18530); sulfate adenylyltransferase: J9253_15695, J9253_17370, sat (J9253_18115).
  L-Asparagine <=> L-Aspartate. ATP + L-Aspartate + L-Glutamine + H2O <=> AMP + Diphosphate + L-Asparagine + L-Glutamate (R00578, EC 6.3.5.4). Catalysed by asparagine synthase (glutamine-hydrolysing): asnB (J9253_08760), J9253_17985, asnB (J9253_19050).
  Ethanol <=> Acetaldehyde. Ethanol + NADP+ <=> Acetaldehyde + NADPH + H+ (R00746, EC 1.1.1.2). Catalysed by alcohol dehydrogenase (NADP+): J9253_07830.
  5-Phosphoribosylamine <=> 5-Phospho-alpha-D-ribose 1-diphosphate. 5-Phosphoribosylamine + Diphosphate + L-Glutamate <=> L-Glutamine + 5-Phospho-alpha-D-ribose 1-diphosphate + H2O (R01072, EC 2.4.2.14). Catalysed by amidophosphoribosyltransferase: purF (J9253_11510).
  L-Leucine <=> 4-Methyl-2-oxopentanoate. L-Leucine + 2-Oxoglutarate <=> 4-Methyl-2-oxopentanoate + L-Glutamate (R01090, EC 2.6.1.42). Catalysed by branched-chain amino acid aminotransferase: J9253_14730.
  beta-D-Glucose <=> beta-D-Glucose 6-phosphate. ATP + beta-D-Glucose <=> ADP + beta-D-Glucose 6-phosphate (R01600, EC 2.7.1.2). Catalysed by glucokinase: glk.
  Apo-[acyl-carrier protein] <=> Acyl-carrier protein. CoA + Apo-[acyl-carrier protein] <=> Adenosine 3',5'-bisphosphate + Acyl-carrier protein (R01625, EC 2.7.8.7). Catalysed by holo-[acyl-carrier protein] synthase: J9253_10010.
  alpha-D-Glucose <=> alpha-D-Glucose 6-phosphate. ATP + alpha-D-Glucose <=> ADP + alpha-D-Glucose 6-phosphate (R01786, EC 2.7.1.2). Catalysed by glucokinase: glk.
  N-Acetylornithine <=> N-Acetyl-L-glutamate 5-semialdehyde. N-Acetylornithine + 2-Oxoglutarate <=> N-Acetyl-L-glutamate 5-semialdehyde + L-Glutamate (R02283, EC 2.6.1.11). Catalysed by acetylornithine/N-succinyldiaminopimelate aminotransferase: J9253_17150.
  5-Phosphoribosylamine <=> 5'-Phosphoribosylglycinamide. ATP + 5-Phosphoribosylamine + Glycine <=> ADP + Orthophosphate + 5'-Phosphoribosylglycinamide (R04144, EC 6.3.4.13). Catalysed by phosphoribosylamine---glycine ligase: purD (J9253_18655).
  5'-Phosphoribosylglycinamide <=> 5'-Phosphoribosyl-N-formylglycinamide. 10-Formyltetrahydrofolate + 5'-Phosphoribosylglycinamide <=> Tetrahydrofolate + 5'-Phosphoribosyl-N-formylglycinamide (R04325, EC 2.1.2.2). Catalysed by phosphoribosylglycinamide formyltransferase 1: purN (J9253_09665).
  5'-Phosphoribosyl-N-formylglycinamide <=> 2-(Formamido)-N1-(5'-phosphoribosyl)acetamidine. ATP + 5'-Phosphoribosyl-N-formylglycinamide + L-Glutamine + H2O <=> ADP + Orthophosphate + 2-(Formamido)-N1-(5'-phosphoribosyl)acetamidine + L-Glutamate (R04463, EC 6.3.5.3). Catalysed by phosphoribosylformylglycinamidine synthase: purL (J9253_11395).
  2-(Formamido)-N1-(5'-phosphoribosyl)acetamidine <=> Aminoimidazole ribotide. ATP + 2-(Formamido)-N1-(5'-phosphoribosyl)acetamidine <=> ADP + Orthophosphate + Aminoimidazole ribotide (R04208, EC 6.3.3.1). Catalysed by phosphoribosylformylglycinamidine cyclo-ligase: purM (J9253_09660).
  Aminoimidazole ribotide <=> 5-Carboxyamino-1-(5-phospho-D-ribosyl)imidazole. ATP + Aminoimidazole ribotide + HCO3- <=> ADP + Orthophosphate + 5-Carboxyamino-1-(5-phospho-D-ribosyl)imidazole (R07404, EC 6.3.4.18). Catalysed by 5-(carboxyamino)imidazole ribonucleotide synthase: J9253_16655.
  5-Carboxyamino-1-(5-phospho-D-ribosyl)imidazole <=> 1-(5-Phospho-D-ribosyl)-5-amino-4-imidazolecarboxylate (R07405, EC 5.4.99.18). Catalysed by 5-(carboxyamino)imidazole ribonucleotide mutase: purE (J9253_16660).
  1-(5-Phospho-D-ribosyl)-5-amino-4-imidazolecarboxylate <=> 1-(5'-Phosphoribosyl)-5-amino-4-(N-succinocarboxamide)-imidazole. ATP + 1-(5-Phospho-D-ribosyl)-5-amino-4-imidazolecarboxylate + L-Aspartate <=> ADP + Orthophosphate + 1-(5'-Phosphoribosyl)-5-amino-4-(N-succinocarboxamide)-imidazole (R04591, EC 6.3.2.6). Catalysed by phosphoribosylaminoimidazole-succinocarboxamide synthase: J9253_16665.
  1-(5'-Phosphoribosyl)-5-amino-4-(N-succinocarboxamide)-imidazole <=> 1-(5'-Phosphoribosyl)-5-amino-4-imidazolecarboxamide. 1-(5'-Phosphoribosyl)-5-amino-4-(N-succinocarboxamide)-imidazole <=> Fumarate + 1-(5'-Phosphoribosyl)-5-amino-4-imidazolecarboxamide (R04559, EC 4.3.2.2). Catalysed by adenylosuccinate lyase: purB (J9253_10090).
  1-(5'-Phosphoribosyl)-5-amino-4-imidazolecarboxamide <=> 1-(5'-Phosphoribosyl)-5-formamido-4-imidazolecarboxamide. 10-Formyltetrahydrofolate + 1-(5'-Phosphoribosyl)-5-amino-4-imidazolecarboxamide <=> Tetrahydrofolate + 1-(5'-Phosphoribosyl)-5-formamido-4-imidazolecarboxamide (R04560, EC 2.1.2.3). Catalysed by phosphoribosylaminoimidazolecarboxamide formyltransferase / IMP cyclohydrolase: purH.
  5'-Phosphoribosylglycinamide <=> 5'-Phosphoribosyl-N-formylglycinamide. Formate + ATP + 5'-Phosphoribosylglycinamide <=> ADP + Orthophosphate + 5'-Phosphoribosyl-N-formylglycinamide (R06974, EC 6.3.1.21). Catalysed by phosphoribosylglycinamide formyltransferase 2: purT (J9253_17710).
  2-Octaprenyl-6-methoxy-1,4-benzoquinone <=> 2-Octaprenyl-3-methyl-6-methoxy-1,4-benzoquinone. 2-Octaprenyl-6-methoxy-1,4-benzoquinone + S-Adenosyl-L-methionine <=> 2-Octaprenyl-3-methyl-6-methoxy-1,4-benzoquinone + S-Adenosyl-L-homocysteine (R04990). Catalysed by demethylmenaquinone methyltransferase / 2-methoxy-6-polyprenyl-1,4-benzoquinol methylase: ubiE.
  Ethanol <=> Acetaldehyde. Ethanol + 2 Ferricytochrome c <=> 2 Ferrocytochrome c + Acetaldehyde + 2 H+ (R05198, EC 1.1.2.8). Catalysed by alcohol dehydrogenase (cytochrome c): J9253_13805.
  2-Octaprenyl-3-methyl-5-hydroxy-6-methoxy-1,4-benzoquinone <=> Ubiquinone-8. 2-Octaprenyl-3-methyl-5-hydroxy-6-methoxy-1,4-benzoquinone + S-Adenosyl-L-methionine <=> Ubiquinone-8 + S-Adenosyl-L-homocysteine (R05614, EC 2.1.1.64). Catalysed by 2-polyprenyl-6-hydroxyphenyl methylase / 3-demethylubiquinone-9 3-methyltransferase: ubiG.
  UDP-glucose <=> D-Glucose 1-phosphate. UTP + D-Glucose 1-phosphate <=> Diphosphate + UDP-glucose (R00289, EC 2.7.7.9). Catalysed by UTP--glucose-1-phosphate uridylyltransferase: galU (J9253_08480).
  D-Fructose <=> D-Fructose 6-phosphate. ATP + D-Fructose <=> ADP + D-Fructose 6-phosphate (R00760, EC 2.7.1.4). Catalysed by fructokinase: J9253_00755, J9253_06415, J9253_13895.
  UDP-glucose <=> Sucrose 6'-phosphate. UDP-glucose + D-Fructose 6-phosphate <=> UDP + Sucrose 6'-phosphate (R00766, EC 2.4.1.14). Catalysed by sucrose-phosphate synthase: J9253_00770.
  Enzyme N6-(dihydrolipoyl)lysine + NAD+ <=> Enzyme N6-(lipoyl)lysine + NADH + H+ (R07618, EC 1.8.1.4). Catalysed by dihydrolipoyl dehydrogenase: lpdA.

## Other genes on the map
  J9253_08095: pyruvate, orthophosphate dikinase [K01006; EC 2.7.9.1]
  J9253_07335: thiosulfate sulfurtransferase [K02439; EC 2.8.1.1]
  plsX (J9253_03045): phosphate acyltransferase [K03621; EC 2.3.1.274]
  J9253_06955: N-carbamoylputrescine amidase [K12251; EC 3.5.1.53]
  J9253_20490: 2-(all-trans-polyprenyl)phenol 6-hydroxylase (prephenate) accessory factor UbiT [K24843]

This pathway is Biosynthesis of secondary metabolites - Thiothrix litoralis.
KEGG pathway tlo01110

## Modules complete in this genome
  Valine/isoleucine biosynthesis, pyruvate => valine / 2-oxobutanoate => isoleucine (M00019)
  Shikimate pathway, phosphoenolpyruvate + erythrose-4P => chorismate (M00022)
  Tryptophan biosynthesis, chorismate => tryptophan (M00023)
  Riboflavin biosynthesis, plants and bacteria, GTP => riboflavin/FMN/FAD (M00125)
  C10-C20 isoprenoid biosynthesis, bacteria (M00364)
  Histidine biosynthesis, PRPP => histidine (M00026)
  Ubiquinone biosynthesis, prokaryotes, chorismate (+ polyprenyl-PP) => ubiquinol (M00117)
  Heme biosynthesis, plants and bacteria, glutamate => heme (M00121)
  C5 isoprenoid biosynthesis, non-mevalonate pathway (M00096)
  Leucine biosynthesis, 2-oxoisovalerate => 2-oxoisocaproate (M00432)
  Siroheme biosynthesis, glutamyl-tRNA => siroheme (M00846)
  dTDP-L-Rha biosynthesis, Glc-1P => dTDP-L-Rha (M00793)
  Ubiquinone biosynthesis, O2-independent, prokaryotes, chorismate (+ polyprenyl-PP) => ubiquinol (M00989)

## Related pathways
  Glycolysis / Gluconeogenesis; Citrate cycle (TCA cycle); Pentose phosphate pathway; Ascorbate and aldarate metabolism; Ubiquinone and other terpenoid-quinone biosynthesis; Arginine biosynthesis; Purine metabolism; Alanine, aspartate and glutamate metabolism; Glycine, serine and threonine metabolism; Monobactam biosynthesis; Cysteine and methionine metabolism; Valine, leucine and isoleucine degradation; Valine, leucine and isoleucine biosynthesis; Lysine biosynthesis; Carbapenem biosynthesis; Histidine metabolism; Tryptophan metabolism; Phenylalanine, tyrosine and tryptophan biosynthesis; Novobiocin biosynthesis; Cyanoamino acid metabolism; Starch and sucrose metabolism; Streptomycin biosynthesis; Polyketide sugar unit biosynthesis; Acarbose and validamycin biosynthesis; Glycerophospholipid metabolism; alpha-Linolenic acid metabolism; Glyoxylate and dicarboxylate metabolism; Butanoate metabolism; Riboflavin metabolism; Pantothenate and CoA biosynthesis; Porphyrin metabolism; Terpenoid backbone biosynthesis; Biosynthesis of various plant secondary metabolites; Biosynthesis of siderophore group nonribosomal peptides
